Selenocompound metabolism in Tissierella praeacuta
Subsystem of 43131.3 (emmamglass/ProbioticsAndWomensHealth), a genome-scale metabolic model of Tissierella praeacuta. It holds 8 reactions and 17 genes.
The model file names no subsystems; reactions are grouped by the subsystem or pathway that their identifiers have in BiGG, VMH, KEGG or MetaCyc, so a group may be only a fragment of its pathway.
Identifiers like gak:X907_0578 are KEGG genes, often of other species, which seem to stand in for this genome's matching genes.

1. ATP:selenate adenylyltransferase (rxn23129_c), EC 2.7.7.4
   Selenate + ATP <-> PPi + Adenylylselenate  (cytosol)
   Genes: gak:X907_0578 or mgm:Mmc1_2549 or brk:CWS35_01960 or nja:NSJP_1464 or nmv:NITMOv2_0338 or pmob:HG718_01310 or gbm:Gbem_1629 or azz:DEW08_13305

2. Hydrogen selenide:NADP+ oxidoreductase (rxn32752_c), EC 1.8.1.-, 1.8.1.9
   Selenite + 3 NADPH + 4 H+ <-> Selenide + 3 H2O + 3 NADP  (cytosol)
   Genes: chy:CHY_0560 or spoa:EQM13_13075 or asoc:CB4_03538

3. Selenide,Water Dikinase (rxn27531_c), EC 2.7.9.3
   H2O + ATP + Selenide <-> Selenophosphate + Phosphate + AMP + H+  (cytosol)
   Genes: spoa:EQM13_11630

4. Selenocysteine synthase (rxn35492_c), EC 2.9.1.1
   L-Seryl-tRNA(Sec) + Selenophosphate <-> L-Selenocysteinyl-tRNA(Sec) + Phosphate + 2 H+  (cytosol)
   Genes: spoa:EQM13_11625

5. methaneselenol:NADP+ oxidoreductase (rxn16213_c), EC 1.8.1.9
   Methylselenic acid + 2 NADPH + 3 H+ <-> 2 H2O + 2 NADP + Methaneselenol  (cytosol)
   Genes: chy:CHY_0560 or spoa:EQM13_13075 or asoc:CB4_03538

6. Selenomethionine methanethiol-lyase (deaminating) (rxn03263_c), EC 4.4.1.1, 4.4.1.11
   Selenomethionine + H2O <-> Methaneselenol + NH3 + 2-Oxobutyrate  (cytosol)
   Genes: cbi:CLJ_B0032 or twi:Thewi_1526

7. Selenocystathionine L-homocysteine-lyase (deaminating) (rxn03379_c), EC 4.4.1.8
   H2O + Selenocystathionine <-> NH3 + Pyruvate + Selenohomocysteine  (cytosol)
   Genes: cale:FDN13_10760

8. 5-methyltetrahydropteroyltri-L-glutamate:L-selenohomocysteine Se-methyltransferase (rxn16206_c), EC 2.1.1.13, 2.1.1.14
   5-Methyltetrahydropteroyltri-L-glutamate + Selenohomocysteine <-> Tetrahydropteroyltri-L-glutamate + Selenomethionine  (cytosol)
   Genes: daa:AKL17_2636

Genes: gak:X907_0578, mgm:Mmc1_2549, brk:CWS35_01960, nja:NSJP_1464, nmv:NITMOv2_0338, pmob:HG718_01310, gbm:Gbem_1629, azz:DEW08_13305, daa:AKL17_2636, cbi:CLJ_B0032, twi:Thewi_1526, chy:CHY_0560, spoa:EQM13_13075, asoc:CB4_03538, spoa:EQM13_11630, cale:FDN13_10760, spoa:EQM13_11625